Histidine metabolism in an organism or community that the file does not name
Subsystem of iHeri (maureencarey/paradigm), a genome-scale metabolic model of an organism or community that the file does not name. It holds 3 reactions.
The model file names no subsystems; reactions are grouped by the subsystem or pathway that their identifiers have in BiGG, VMH, KEGG or MetaCyc, so a group may be only a fragment of its pathway.

1. Formimidoyltransferase cyclodeaminase (GluForTx), EC 2.1.2.5, 4.3.1.4
   N-Formimidoyl-L-glutamate + H+ + 5,6,7,8-Tetrahydrofolate → 5-Formiminotetrahydrofolate + L-Glutamate  (cytoplasm)
   Rhea 15100, 15098; KEGG R02287; MetaNetX MNXR100281

2. Histidase r (HISDr), EC 4.3.1.3
   L-Histidine → Ammonium + Urocanate  (cytoplasm)
   Rhea 21235, 21233; KEGG R01168; MetaNetX MNXR100639

3. Urocanase (URCN), EC 4.2.1.49
   H2O + Urocanate → 4-Imidazolone-5-propanoate  (cytoplasm)
   Rhea 13102, 13104; KEGG R02914; MetaNetX MNXR105150